Transport, Endoplasmic Reticular in Saccharomyces cerevisiae S288C
Subsystem of Results_151006_Aerobic_0.25_iMM904_NADcorrected_1127_FTHFLm_g_m_n_c (tlawrence3/Tasmanian-Devil), a genome-scale metabolic model of Saccharomyces cerevisiae S288C. It holds 8 reactions.
The model file names no subsystems; reactions are grouped by the subsystem or pathway that their identifiers have in BiGG, VMH, KEGG or MetaCyc, so a group may be only a fragment of its pathway.

reaction | equation | compartment | EC | gene rule | PMID
R_6PGLter: 6 phospho D glucono 1 5 lactone endoplasmic reticular transport via diffusion | 6 phospho D glucono 1 5 lactone [cytosol] ⇌ 6 phospho D glucono 1 5 lactone [endoplasmic reticulum] | several | - | - | -
R_DOLPt2er: Dolichol phosphate endoplasmic reticular transport via proton symport | Dolichol_phosphate [cytosol] ⇌ Dolichol_phosphate [endoplasmic reticulum] | several | - | - | -
R_ERGSTter: Ergosterol endoplasmic reticular transport | Ergosterol [endoplasmic reticulum] ⇌ Ergosterol [cytosol] | several | - | - | -
R_ERGTETROLter: Ergosta 5 6 22 24  28  tetraen 3beta ol endoplamic reticular transport | Ergosta 5 7 22 24 28 tetraen 3beta ol [cytosol] ⇌ Ergosta 5 7 22 24 28 tetraen 3beta ol [endoplasmic reticulum] | several | - | - | -
R_G6Pter: Glucose 6 phosphate endoplasmic reticular transport via diffusion | D Glucose 6 phosphate [cytosol] ⇌ D Glucose 6 phosphate [endoplasmic reticulum] | several | - | - | -
R_MANNANter: Mannan endoplasmic reticulum transport via diffusion | Mannan [cytosol] ⇌ Mannan [endoplasmic reticulum] | several | - | - | -
R_SQ23EPXter: Squalene 2 3 epoxide endoplamic reticular transport | S Squalene 2 3 epoxide [endoplasmic reticulum] ⇌ S Squalene 2 3 epoxide [cytosol] | several | - | - | -
R_SQLter: Squalene endoplamic reticular transport | Squalene [cytosol] ⇌ Squalene [endoplasmic reticulum] | several | - | - | -